beta-Lactam resistance - Methylorubrum extorquens PA1
KEGG pathway mex01501
Organism: Methylorubrum extorquens PA1 (Prokaryotes > Bacteria > Alphaproteobacteria > Methylorubrum)
Derived from the reference map by orthology, which does not show that the pathway is active here.
Class: Human Diseases > Drug resistance: antimicrobial

The beta-lactam antibiotics are the most widely used group of antibiotics, which exert their effect by interfering with the structural crosslinking of peptidoglycans in bacterial cell walls. Over the past decades, a rapid increase in the number of beta-lactam-resistant clinical isolates is observed. Bacterial resistance to beta-lactam antibiotics can be achieved by any of the following strategies: producing inactivating enzymes called beta-lactamases, altering the beta-lactam targets of penicillin-binding proteins (PBPs), reducing transport of beta-lactams into the periplasmic space via changes in porins, and using the mechanisms for exclusion of beta-lactams by way of efflux pumps. Resistance may result from intrinsic properties of organisms, through gene mutations, and through plasmid- and transposon-specified genes.

Interactions and regulation (reference wiring, genes placed by orthology):
Mext_1480 [ampC] inhibits beta-Lactam antibiotics.
beta-Lactam antibiotics inhibits Mext_0928 [mrcA] group (Mext_0928 [mrcA], Mext_3662 [mrcA], Mext_4776 [mrcA], Mext_1245 [mrcA], Mext_0706 [mrcA]), Mext_4639 [ftsI] and the complex of Mext_3326 [acrB]/Mext_1139 [acrB] + Mext_3327 [acrA] group (Mext_3327 [acrA], Mext_3832 [acrA], Mext_1140 [acrA], Mext_2397 [acrA]) + Mext_4696 [tolC].
beta-Lactam antibiotics indirectly activates Mext_4038 [ampG] and Mext_4272 [oppA]/Mext_4273 [oppB]/Mext_4274 [oppC].
Mext_4272 [oppA]/Mext_4273 [oppB]/Mext_4274 [oppC] indirectly activates Mext_3398 [nagZ].
Mext_4038 [ampG] indirectly activates Mext_3398 [nagZ].

Genes:
Mext_4038: major facilitator superfamily MFS_1 [K08218]
Mext_3398: Beta-N-acetylhexosaminidase [K01207; EC 3.2.1.52]
Mext_1480: beta-lactamase [K01467; EC 3.5.2.6]
Mext_4272: extracellular solute-binding protein family 5 [K15580]
Mext_4273: binding-protein-dependent transport systems inner membrane component [K15581]
Mext_4274: binding-protein-dependent transport systems inner membrane component [K15582]
Mext_3327: efflux transporter, RND family, MFP subunit [K03585]
Mext_3832: efflux transporter, RND family, MFP subunit [K03585]
Mext_1140: efflux transporter, RND family, MFP subunit [K03585]
Mext_2397: secretion protein HlyD family protein [K03585]
Mext_3326: transporter, hydrophobe/amphiphile efflux-1 (HAE1) family [K18138]
Mext_1139: transporter, hydrophobe/amphiphile efflux-1 (HAE1) family [K18138]
Mext_4696: type I secretion outer membrane protein, TolC family [K12340]
Mext_0928: penicillin-binding protein, 1A family [K05366; EC 2.4.99.28, 3.4.16.4]
Mext_3662: penicillin-binding protein, 1A family [K05366; EC 2.4.99.28, 3.4.16.4]
Mext_4776: penicillin-binding protein, 1A family [K05366; EC 2.4.99.28, 3.4.16.4]
Mext_1245: glycosyl transferase family 51 [K05366; EC 2.4.99.28, 3.4.16.4]
Mext_0706: penicillin-binding protein, 1A family [K05366; EC 2.4.99.28, 3.4.16.4]
Mext_4639: Peptidoglycan glycosyltransferase [K03587; EC 3.4.16.4]
